Pathway: Metabolic pathways - Scleropages formosus (Asian bonytongue) (part 6 of 13)
KEGG pathway sfm01100
Organism: Scleropages formosus (Asian bonytongue) (Eukaryotes > Animals > Fishes > other Teleostei)
Derived from the reference map by orthology, which does not show that the pathway is active here.

Malonate semialdehyde pathway, propanoyl-CoA => acetyl-CoA (module M00013, partly present):
2) Propenoyl-CoA <=> 3-Hydroxypropionyl-CoA. 3-Hydroxypropionyl-CoA <=> Propenoyl-CoA + H2O (R03045, EC 4.2.1.17). Catalysed by enoyl-CoA hydratase: echs1; enoyl-CoA hydratase / 3-hydroxyacyl-CoA dehydrogenase / 3,2-trans-enoyl-CoA isomerase: ehhadh; enoyl-CoA hydratase / long-chain 3-hydroxyacyl-CoA dehydrogenase: 108922328, hadhaa.
3) 3-Hydroxypropionyl-CoA <=> 3-Hydroxypropanoate. 3-Hydroxypropanoate + CoA <=> 3-Hydroxypropionyl-CoA + H2O (R03158, EC 3.1.2.4). Catalysed by 3-hydroxyisobutyryl-CoA hydrolase: hibch (108924305).
4) 3-Hydroxypropanoate <=> 3-Oxopropanoate. Reaction R01608. No gene is listed for this step.
5) 3-Oxopropanoate <=> Acetyl-CoA. 3-Oxopropanoate + CoA + NAD+ <=> Acetyl-CoA + CO2 + NADH + H+ (R00705, EC 1.2.1.18, 1.2.1.27). Catalysed by malonate-semialdehyde dehydrogenase (acetylating) / methylmalonate-semialdehyde dehydrogenase: aldh6a1 (108941490). Alternatively: 3-Oxopropanoate + CoA + NADP+ <=> Acetyl-CoA + CO2 + NADPH + H+ (R00706, EC 1.2.1.18). Catalysed by malonate-semialdehyde dehydrogenase (acetylating) / methylmalonate-semialdehyde dehydrogenase: aldh6a1.

Purine degradation, xanthine => urea (module M00546, partly present):
1) Xanthine <=> Urate. Reaction R02103 (xdh), as in step 7 of module M00958. Alternatively: Reaction R02107 (xdh), as in step 7 of module M00958.
2) Urate <=> 5-Hydroxyisourate. Urate + Oxygen + H2O <=> 5-Hydroxyisourate + Hydrogen peroxide (R02106, EC 1.7.3.3). Catalysed by urate oxidase: uox (108923494).
3) 5-Hydroxyisourate <=> 5-Hydroxy-2-oxo-4-ureido-2,5-dihydro-1H-imidazole-5-carboxylate. 5-Hydroxyisourate + H2O <=> 5-Hydroxy-2-oxo-4-ureido-2,5-dihydro-1H-imidazole-5-carboxylate (R06601, EC 3.5.2.17). Catalysed by 5-hydroxyisourate hydrolase: uraha (108941046).
4) 5-Hydroxy-2-oxo-4-ureido-2,5-dihydro-1H-imidazole-5-carboxylate <=> (S)-Allantoin. Reaction R06604. No gene is listed for this step.
5) (S)-Allantoin <=> Allantoate. (S)-Allantoin + H2O <=> Allantoate (R02425, EC 3.5.2.5). Catalysed by allantoinase: 108926106.
6) Allantoate <=> Urea. Allantoate + H2O <=> (S)-Ureidoglycolate + Urea (R02422, EC 3.5.3.4). Catalysed by allantoicase: allc (108929161).

beta-Oxidation, peroxisome, tri/dihydroxycholestanoyl-CoA => choloyl/chenodeoxycholoyl-CoA (module M00862, partly present):
1) (25S)-3alpha,7alpha,12alpha-Trihydroxy-5beta-cholestan-26-oyl-CoA <=> (24E)-3alpha,7alpha,12alpha-Trihydroxy-5beta-cholest-24-enoyl-CoA. Reaction R08735. No gene is listed for this step.
2) (24E)-3alpha,7alpha,12alpha-Trihydroxy-5beta-cholest-24-enoyl-CoA <=> (24R,25R)-3alpha,7alpha,12alpha,24-Tetrahydroxy-5beta-cholestanoyl-CoA. (24R,25R)-3alpha,7alpha,12alpha,24-Tetrahydroxy-5beta-cholestanoyl-CoA <=> (24E)-3alpha,7alpha,12alpha-Trihydroxy-5beta-cholest-24-enoyl-CoA + H2O (R04813, EC 4.2.1.107). Catalysed by (3R)-3-hydroxyacyl-CoA dehydrogenase / 3a,7a,12a-trihydroxy-5b-cholest-24-enoyl-CoA hydratase / enoyl-CoA hydratase 2: hsd17b4.
3) (24R,25R)-3alpha,7alpha,12alpha,24-Tetrahydroxy-5beta-cholestanoyl-CoA <=> 3alpha,7alpha,12alpha-Trihydroxy-5beta-24-oxocholestanoyl-CoA. (24R,25R)-3alpha,7alpha,12alpha,24-Tetrahydroxy-5beta-cholestanoyl-CoA + NAD+ <=> 3alpha,7alpha,12alpha-Trihydroxy-5beta-24-oxocholestanoyl-CoA + NADH + H+ (R04812, EC 1.1.1.-). Catalysed by (3R)-3-hydroxyacyl-CoA dehydrogenase / 3a,7a,12a-trihydroxy-5b-cholest-24-enoyl-CoA hydratase / enoyl-CoA hydratase 2: hsd17b4.
4) 3alpha,7alpha,12alpha-Trihydroxy-5beta-24-oxocholestanoyl-CoA <=> Choloyl-CoA. Propanoyl-CoA + Choloyl-CoA <=> CoA + 3alpha,7alpha,12alpha-Trihydroxy-5beta-24-oxocholestanoyl-CoA (R03719, EC 2.3.1.176). Catalysed by sterol carrier protein 2: scp2a.
5) New starting compound: (25S)-3alpha,7alpha-Dihydroxy-5beta-cholestanoyl-CoA <=> (24E)-3alpha,7alpha-Dihydroxy-5beta-cholest-24-enoyl-CoA. Reaction R08740. No gene is listed for this step.
6) (24E)-3alpha,7alpha-Dihydroxy-5beta-cholest-24-enoyl-CoA <=> (24R,25R)-3alpha,7alpha,24-Trihydroxy-5beta-cholestanoyl-CoA. (24E)-3alpha,7alpha-Dihydroxy-5beta-cholest-24-enoyl-CoA + H2O <=> (24R,25R)-3alpha,7alpha,24-Trihydroxy-5beta-cholestanoyl-CoA (R04809, EC 4.2.1.107). Catalysed by (3R)-3-hydroxyacyl-CoA dehydrogenase / 3a,7a,12a-trihydroxy-5b-cholest-24-enoyl-CoA hydratase / enoyl-CoA hydratase 2: hsd17b4.
7) (24R,25R)-3alpha,7alpha,24-Trihydroxy-5beta-cholestanoyl-CoA <=> 3alpha,7alpha-Dihydroxy-5beta-24-oxocholestanoyl-CoA. (24R,25R)-3alpha,7alpha,24-Trihydroxy-5beta-cholestanoyl-CoA + NAD+ <=> 3alpha,7alpha-Dihydroxy-5beta-24-oxocholestanoyl-CoA + NADH + H+ (R04810, EC 1.1.1.-). Catalysed by (3R)-3-hydroxyacyl-CoA dehydrogenase / 3a,7a,12a-trihydroxy-5b-cholest-24-enoyl-CoA hydratase / enoyl-CoA hydratase 2: hsd17b4.
8) 3alpha,7alpha-Dihydroxy-5beta-24-oxocholestanoyl-CoA <=> Chenodeoxycholoyl-CoA. Propanoyl-CoA + Chenodeoxycholoyl-CoA <=> CoA + 3alpha,7alpha-Dihydroxy-5beta-24-oxocholestanoyl-CoA (R04811, EC 2.3.1.176). Catalysed by sterol carrier protein 2: scp2a.

Heme biosynthesis, bacteria, glutamyl-tRNA => coproporphyrin III => heme (module M00926, partly present):
1) L-Glutamyl-tRNA(Glu) <=> (S)-4-Amino-5-oxopentanoate. Reaction R04109. No gene is listed for this step.
2) (S)-4-Amino-5-oxopentanoate <=> 5-Aminolevulinate. Reaction R02272. No gene is listed for this step.
3) 5-Aminolevulinate <=> Porphobilinogen. Reaction R00036 (alad), as in step 2 of module M00868.
4) Porphobilinogen <=> Hydroxymethylbilane. Reaction R00084 (hmbs, hmbsa), as in step 3 of module M00868.
5) Hydroxymethylbilane <=> Uroporphyrinogen III. Reaction R03165 (uros), as in step 4 of module M00868.
6) Uroporphyrinogen III <=> Coproporphyrinogen III. Reaction R03197 (urod), as in step 5 of module M00868.
7) Coproporphyrinogen III <=> Coproporphyrin III. Coproporphyrinogen III + 3 Oxygen <=> Coproporphyrin III + 3 Hydrogen peroxide (R04178, EC 1.3.3.15). Catalysed by protoporphyrinogen/coproporphyrinogen III oxidase: ppox.
8) Coproporphyrin III <=> Fe-coproporphyrin III. Fe-coproporphyrin III + 2 H+ <=> Coproporphyrin III + Fe2+ (R11329, EC 4.99.1.9). Catalysed by protoporphyrin/coproporphyrin ferrochelatase: fech.
9) Fe-coproporphyrin III <=> Heme. Reaction R11522. No gene is listed for this step.

NAD biosynthesis, aspartate => quinolinate => NAD (module M00115, partly present):
1) L-Aspartate <=> Iminoaspartate. L-Aspartate + NAD+ <=> Iminoaspartate + NADH + H+ (R07410, EC 1.4.1.21). Catalysed by aspartate dehydrogenase: aspdh (108941640). Alternatively: L-Aspartate + NADP+ <=> Iminoaspartate + NADPH + H+ (R07407, EC 1.4.1.21). Catalysed by aspartate dehydrogenase: aspdh.
2) Iminoaspartate <=> Quinolinate. Reaction R04292. No gene is listed for this step.
3) Quinolinate <=> Nicotinate D-ribonucleotide. Reaction R03348 (qprt), as in step 7 of module M00912.
4) Nicotinate D-ribonucleotide <=> Deamino-NAD+. Reaction R03005 (nmnat1, nmnat2), as in step 8 of module M00912.
5) Deamino-NAD+ <=> NAD+. Reaction R00257 (nadsyn1), as in step 9 of module M00912.

C19/C18-Steroid hormone biosynthesis, pregnenolone => androstenedione => estrone (module M00110, partly present):
1) Pregnenolone <=> 17alpha-Hydroxypregnenolone. Reaction R03783. No gene is listed for this step.
2) 17alpha-Hydroxypregnenolone <=> Dehydroepiandrosterone. Reaction R08517. No gene is listed for this step.
3) Dehydroepiandrosterone <=> Androstenedione. Reaction R01837 (hsd3b1), as in step 3 of module M00976.
4) Androstenedione <=> 19-Hydroxyandrost-4-ene-3,17-dione. Androstenedione + [Reduced NADPH---hemoprotein reductase] + Oxygen <=> 19-Hydroxyandrost-4-ene-3,17-dione + [Oxidized NADPH---hemoprotein reductase] + H2O (R01840, EC 1.14.14.14). Catalysed by aromatase: 108942040.
5) 19-Hydroxyandrost-4-ene-3,17-dione <=> 19-Oxoandrost-4-ene-3,17-dione. 19-Hydroxyandrost-4-ene-3,17-dione + [Reduced NADPH---hemoprotein reductase] + Oxygen <=> 19-Oxoandrost-4-ene-3,17-dione + [Oxidized NADPH---hemoprotein reductase] + 2 H2O (R04759, EC 1.14.14.14). Catalysed by aromatase: 108942040.
6) 19-Oxoandrost-4-ene-3,17-dione <=> Estrone. 19-Oxoandrost-4-ene-3,17-dione + Oxygen + [Reduced NADPH---hemoprotein reductase] <=> Estrone + Formate + [Oxidized NADPH---hemoprotein reductase] + H2O (R02351, EC 1.14.14.14). Catalysed by aromatase: 108942040.

O-glycan biosynthesis, mucin type core (module M00056, partly present):
1) [Protein]-L-serine + UDP-N-acetyl-D-galactosamine <=> Tn antigen. UDP-N-acetyl-D-galactosamine + [Protein]-L-serine <=> UDP + Tn antigen (R05907, EC 2.4.1.41). Catalysed by polypeptide N-acetylgalactosaminyltransferase: 108918221, galnt5 (108927880), galnt11 (108931891).
2) Tn antigen <=> Thomsen-Friedenreich antigen. UDP-D-galactose + Tn antigen <=> UDP + Thomsen-Friedenreich antigen (R05908, EC 2.4.1.122). Catalysed by glycoprotein-N-acetylgalactosamine 3-beta-galactosyltransferase: c1galt1lb (108918317), c1galt1a (108935659); C1GALT1-specific chaperone 1: c1galt1c1 (108923010), 108930988.
3) Thomsen-Friedenreich antigen <=> (Gal)1 (GalNAc)1 (GlcNAc)1 (Ser/Thr)1. UDP-N-acetyl-D-glucosamine + Thomsen-Friedenreich antigen <=> UDP + G00025 (R05912, EC 2.4.1.102). Catalysed by beta-1,3-galactosyl-O-glycosyl-glycoprotein beta-1,6-N-acetylglucosaminyltransferase: gcnt1 (108938500); beta-1,6-N-acetylglucosaminyltransferase 4: 108925025.
4) From the product of step 1: Tn antigen <=> (GalNAc)1 (GlcNAc)1 (Ser/Thr)1. Reaction R05909. No gene is listed for this step.
5) (GalNAc)1 (GlcNAc)1 (Ser/Thr)1 <=> (GalNAc)1 (GlcNAc)2 (Ser/Thr)1. Reaction R05915. No gene is listed for this step.
6) From the product of step 1: Tn antigen <=> (GalNAc)1 (GlcNAc)1 (Ser/Thr)1. UDP-N-acetyl-D-glucosamine + Tn antigen <=> UDP + G00031 (R05910, EC 2.4.1.102). Catalysed by beta-1,3-galactosyl-O-glycosyl-glycoprotein beta-1,6-N-acetylglucosaminyltransferase: gcnt1.

Lipoic acid biosynthesis, plants and bacteria, octanoyl-ACP => dihydrolipoyl-E2/H (module M00881, partly present):
1) Octanoyl-[acp] <=> [Lipoyl-carrier protein E2]-N6-octanoyl-L-lysine. Octanoyl-[acp] + Lipoyl-carrier protein E2 <=> [Lipoyl-carrier protein E2]-N6-octanoyl-L-lysine + Acyl-carrier protein (R12427, EC 2.3.1.181). Catalysed by lipoyltransferase 1: lipt1.
2) [Lipoyl-carrier protein E2]-N6-octanoyl-L-lysine <=> Enzyme N6-(dihydrolipoyl)lysine. [Lipoyl-carrier protein E2]-N6-octanoyl-L-lysine + [Fe-S] cluster scaffold protein carrying a [4Fe-4S]2+ cluster + 2 S-Adenosyl-L-methionine + 2 Reduced [2Fe-2S] ferredoxin + 8 H+ <=> Enzyme N6-(dihydrolipoyl)lysine + [Fe-S] cluster scaffold protein + 2 Hydrogen sulfide + 4 Fe2+ + 2 L-Methionine + 2 5'-Deoxyadenosine + 2 Oxidized [2Fe-2S] ferredoxin (R12423, EC 2.8.1.8). Catalysed by lipoyl synthase: lias.
3) From the substrate of step 1: Octanoyl-[acp] <=> [Glycine cleavage system H]-N6-octanoyl-L-lysine. Reaction R12428 (lipt2), as in step 1 of module M00883.
4) [Glycine cleavage system H]-N6-octanoyl-L-lysine <=> Dihydrolipoylprotein. Reaction R12424 (lias), as in step 2 of module M00883.

Betaine degradation, bacteria, betaine => pyruvate (module M00975, partly present):
1) Betaine <=> N,N-Dimethylglycine. Reaction R13016. No gene is listed for this step.
2) N,N-Dimethylglycine <=> Sarcosine. Reaction R01565 (dmgdh), as in step 2 of module M00974.
3) Sarcosine <=> Glycine. Sarcosine + H2O + Oxygen <=> Glycine + Formaldehyde + Hydrogen peroxide (R00610, EC 1.5.3.1). Catalysed by sarcosine oxidase / L-pipecolate oxidase: pipox (108932270).
4) Glycine <=> L-Serine. Reaction R00945 (shmt2, shmt1), as in step 1 of module M00141.
5) L-Serine <=> Pyruvate. L-Serine <=> Pyruvate + Ammonia (R00220, EC 4.3.1.17, 4.3.1.19). Catalysed by threonine dehydratase: 108925791; L-serine/L-threonine ammonia-lyase: 108919521, sdsl (108919526), sds (108934798).

C21-Steroid hormone biosynthesis, progesterone => corticosterone/aldosterone (module M00108, partly present):
1) Progesterone <=> 11-Deoxycorticosterone. Progesterone + [Reduced NADPH---hemoprotein reductase] + Oxygen <=> 11-Deoxycorticosterone + [Oxidized NADPH---hemoprotein reductase] + H2O (R02213, EC 1.14.14.16). Catalysed by steroid 21-monooxygenase: cyp21a2.
2) 11-Deoxycorticosterone <=> Corticosterone. 11-Deoxycorticosterone + 2 Reduced ferredoxin + Oxygen + 2 H+ <=> Corticosterone + 2 Oxidized ferredoxin + H2O (R03851, EC 1.14.15.4). Catalysed by steroid 11beta-monooxygenase: cyp11c1.
3) Corticosterone <=> 18-Hydroxycorticosterone. Reaction R03262. No gene is listed for this step.
4) 18-Hydroxycorticosterone <=> Aldosterone. Reaction R03263. No gene is listed for this step.

Conjugated bile acid biosynthesis, cholate => taurocholate/glycocholate (module M00106, partly present):
1) Cholic acid <=> Choloyl-CoA. Reaction R02794. No gene is listed for this step.
2) Choloyl-CoA <=> Taurocholate. Choloyl-CoA + Taurine <=> CoA + Taurocholate (R03720, EC 2.3.1.65). Catalysed by bile acid-CoA:amino acid N-acyltransferase: 108933858.
3) From the product of step 1: Choloyl-CoA <=> Glycocholate. Choloyl-CoA + Glycine <=> CoA + Glycocholate (R03718, EC 2.3.1.65). Catalysed by bile acid-CoA:amino acid N-acyltransferase: 108933858.

UDP-GlcA biosynthesis, myo-inositol => GlcA => UDP-GlcA (module M00994, partly present):
1) myo-Inositol <=> D-Glucuronate. myo-Inositol + Oxygen <=> D-Glucuronate + H2O (R01184, EC 1.13.99.1). Catalysed by inositol oxygenase: miox (108942408).
2) D-Glucuronate <=> D-Glucuronate 1-phosphate. ATP + D-Glucuronate <=> ADP + D-Glucuronate 1-phosphate (R01476, EC 2.7.1.43). Catalysed by glucuronokinase: gkup (108928756).
3) D-Glucuronate 1-phosphate <=> UDP-glucuronate. Reaction R01381. No gene is listed for this step.

Further reactions:
7alpha-Hydroxycholesterol <=> 7alpha-Hydroxycholest-4-en-3-one. 7alpha-Hydroxycholesterol + NAD+ <=> 7alpha-Hydroxycholest-4-en-3-one + NADH + H+ (R04263, EC 1.1.1.181). Catalysed by cholest-5-ene-3beta,7alpha-diol 3beta-dehydrogenase: hsd3b7 (108919183), hsd3b7 (108922563).
(25R)-3alpha,7alpha,12alpha-Trihydroxy-5beta-cholestan-26-oyl-CoA <=> (25S)-3alpha,7alpha,12alpha-Trihydroxy-5beta-cholestan-26-oyl-CoA (R08734, EC 5.1.99.4). Catalysed by alpha-methylacyl-CoA racemase: amacr (108933490).
Choloyl-CoA <=> Cholic acid. Choloyl-CoA + H2O <=> Cholic acid + CoA (R07296, EC 3.1.2.27). Catalysed by bile acid-CoA:amino acid N-acyltransferase: 108933858; acyl-CoA thioesterase 8: acot8 (108923421).
(25R)-3alpha,7alpha-Dihydroxy-5beta-cholestanoyl-CoA <=> (25S)-3alpha,7alpha-Dihydroxy-5beta-cholestanoyl-CoA (R08739, EC 5.1.99.4). Catalysed by alpha-methylacyl-CoA racemase: amacr.
Chenodeoxycholoyl-CoA <=> Chenodeoxycholate. Chenodeoxycholate + CoA <=> Chenodeoxycholoyl-CoA + H2O (R03974, EC 3.1.2.27). Catalysed by bile acid-CoA:amino acid N-acyltransferase: 108933858; acyl-CoA thioesterase 8: acot8.
Obtusifoliol <=> 4alpha-Methyl-5alpha-ergosta-8,14,24(28)-trien-3beta-ol. Obtusifoliol + 3 [Reduced NADPH---hemoprotein reductase] + 3 Oxygen <=> 4alpha-Methyl-5alpha-ergosta-8,14,24(28)-trien-3beta-ol + Formate + 3 [Oxidized NADPH---hemoprotein reductase] + 4 H2O (R05731, EC 1.14.14.154). Catalysed by sterol 14alpha-demethylase: cyp51a1.
4alpha-Methyl-5alpha-ergosta-8,14,24(28)-trien-3beta-ol <=> 4alpha-Methylfecosterol. 4alpha-Methyl-5alpha-ergosta-8,14,24(28)-trien-3beta-ol + NADPH + H+ <=> 4alpha-Methylfecosterol + NADP+ (R07483, EC 1.3.1.70). Catalysed by Delta14-sterol reductase: tm7sf2.
4alpha-Methylfecosterol <=> 24-Methylenelophenol (R07484, EC 5.3.3.5). Catalysed by cholestenol Delta-isomerase: ebp.
Delta7-Avenasterol <=> 5-Dehydroavenasterol. Delta7-Avenasterol + 2 Ferrocytochrome b5 + Oxygen + 2 H+ <=> 5-Dehydroavenasterol + 2 Ferricytochrome b5 + 2 H2O (R07486, EC 1.14.19.20). Catalysed by Delta7-sterol 5-desaturase: sc5d.
5-Dehydroavenasterol <=> Isofucosterol (R07487, EC 1.3.1.21). Catalysed by 7-dehydrocholesterol reductase: dhcr7.
Isofucosterol <=> beta-Sitosterol. Isofucosterol + NADPH + H+ <=> beta-Sitosterol + NADP+ (R07488, EC 1.3.1.-). Catalysed by Delta24-sterol reductase: dhcr24.
Episterol <=> 5-Dehydroepisterol. Episterol + 2 Ferrocytochrome b5 + Oxygen + 2 H+ <=> 5-Dehydroepisterol + 2 Ferricytochrome b5 + 2 H2O (R07491, EC 1.14.19.20). Catalysed by Delta7-sterol 5-desaturase: sc5d.
5-Dehydroepisterol <=> 24-Methylenecholesterol (R07492, EC 1.3.1.21). Catalysed by 7-dehydrocholesterol reductase: dhcr7.
24-Methylenecholesterol <=> Campesterol. 24-Methylenecholesterol + NADPH + H+ <=> Campesterol + NADP+ (R07493, EC 1.3.1.-). Catalysed by Delta24-sterol reductase: dhcr24.
(3S)-Citramalyl-CoA <=> Acetyl-CoA + Pyruvate (R00237, EC 4.1.3.25). Catalysed by (S)-citramalyl-CoA lyase: clybl (108930326).
OPC8-CoA <=> trans-2-Enoyl-OPC8-CoA. OPC8-CoA + FAD <=> trans-2-Enoyl-OPC8-CoA + FADH2 (R07888, EC 1.3.3.6). Catalysed by acyl-CoA oxidase: acox3, acox1.
3-Oxo-OPC8-CoA <=> OPC6-CoA. OPC6-CoA + Acetyl-CoA <=> CoA + 3-Oxo-OPC8-CoA (R07891, EC 2.3.1.16). Catalysed by acetyl-CoA acyltransferase 1: acaa1.
OPC6-CoA <=> trans-2-Enoyl-OPC6-CoA. OPC6-CoA + FAD <=> trans-2-Enoyl-OPC6-CoA + FADH2 (R07892, EC 1.3.3.6). Catalysed by acyl-CoA oxidase: acox3, acox1.
3-Oxo-OPC6-CoA <=> OPC4-CoA. OPC4-CoA + Acetyl-CoA <=> CoA + 3-Oxo-OPC6-CoA (R07895, EC 2.3.1.16). Catalysed by acetyl-CoA acyltransferase 1: acaa1.
OPC4-CoA <=> trans-2-Enoyl-OPC4-CoA. OPC4-CoA + FAD <=> trans-2-Enoyl-OPC4-CoA + FADH2 (R07896, EC 1.3.3.6). Catalysed by acyl-CoA oxidase: acox3, acox1.
3-Oxo-OPC4-CoA <=> (+)-7-Isojasmonic acid CoA. (+)-7-Isojasmonic acid CoA + Acetyl-CoA <=> CoA + 3-Oxo-OPC4-CoA (R07899, EC 2.3.1.16). Catalysed by acetyl-CoA acyltransferase 1: acaa1.
Pyruvate <=> Oxaloacetate. ATP + Pyruvate + HCO3- <=> ADP + Orthophosphate + Oxaloacetate (R00344, EC 6.4.1.1). Catalysed by pyruvate carboxylase: pcxa (108920331), pcxb (108925400).
Citrate <=> Acetyl-CoA. ATP + Citrate + CoA <=> ADP + Orthophosphate + Acetyl-CoA + Oxaloacetate (R00352, EC 2.3.3.8). Catalysed by ATP citrate (pro-S)-lyase: 108919709, acly (108941823).
(2S)-Ethylmalonyl-CoA <=> (2R)-Ethylmalonyl-CoA (R09979, EC 5.1.99.1). Catalysed by methylmalonyl-CoA/ethylmalonyl-CoA epimerase: mcee.
2-Oxoglutarate <=> L-Glutamate. L-Glutamate + NADP+ + H2O <=> 2-Oxoglutarate + Ammonia + NADPH + H+ (R00248, EC 1.4.1.3). Catalysed by glutamate dehydrogenase (NAD(P)+): glud1a (108918124), 108934891.
D-Erythrose 4-phosphate + Glycerone phosphate <=> Sedoheptulose 1,7-bisphosphate. Sedoheptulose 1,7-bisphosphate <=> Glycerone phosphate + D-Erythrose 4-phosphate (R01829, EC 4.1.2.13). Catalysed by fructose-bisphosphate aldolase, class I: aldocb, 108932083, aldoab, aldob, 108941658.
7,8-Dihydroneopterin 3'-triphosphate <=> 7,8-Dihydroneopterin. 7,8-Dihydroneopterin 3'-triphosphate + 3 H2O <=> 7,8-Dihydroneopterin + 3 Orthophosphate (R04620, EC 3.1.3.1). Catalysed by alkaline phosphatase: alpi.1 (108937240).
Dihydropteroate <=> Dihydrofolate. ATP + Dihydropteroate + L-Glutamate <=> ADP + Orthophosphate + Dihydrofolate (R02237, EC 6.3.2.17). Catalysed by folylpolyglutamate synthase: fpgs (108922632), 108938037.
3-Methyl-2-oxobutanoic acid <=> L-Valine. L-Valine + 2-Oxoglutarate <=> 3-Methyl-2-oxobutanoic acid + L-Glutamate (R01214, EC 2.6.1.42). Catalysed by branched-chain amino acid aminotransferase: bcat1, 108941656.
(S)-3-Methyl-2-oxopentanoic acid <=> L-Isoleucine. L-Isoleucine + 2-Oxoglutarate <=> (S)-3-Methyl-2-oxopentanoic acid + L-Glutamate (R02199, EC 2.6.1.42). Catalysed by branched-chain amino acid aminotransferase: bcat1, 108941656.
D-Glycerate <=> 2-Phospho-D-glycerate. D-Glycerate + ATP <=> 2-Phospho-D-glycerate + ADP (R08572, EC 2.7.1.165). Catalysed by glycerate 2-kinase: glyctk (108940228).
L-Glutamate <=> L-Glutamyl-tRNA(Glu). tRNA(Glu) + L-Glutamate + ATP <=> L-Glutamyl-tRNA(Glu) + Diphosphate + AMP (R05578, EC 6.1.1.17). Catalysed by glutamyl-tRNA synthetase: ears2 (108923903); bifunctional glutamyl/prolyl-tRNA synthetase: eprs1 (108922064).
Malonyl-[acp] methyl ester <=> 3-Ketoglutaryl-[acp] methyl ester. Malonyl-[acp] methyl ester + Malonyl-[acyl-carrier protein] <=> 3-Ketoglutaryl-[acp] methyl ester + CO2 + Acyl-carrier protein (R10115, EC 2.3.1.179). Catalysed by 3-oxoacyl-[acyl-carrier-protein] synthase II: oxsm.
Glutaryl-[acp] methyl ester <=> 3-Ketopimeloyl-[acp] methyl ester. Glutaryl-[acp] methyl ester + Malonyl-[acyl-carrier protein] <=> 3-Ketopimeloyl-[acp] methyl ester + CO2 + Acyl-carrier protein (R10119, EC 2.3.1.179). Catalysed by 3-oxoacyl-[acyl-carrier-protein] synthase II: oxsm.
alpha-D-Sedoheptulopyranose 7-phosphate <=> 2-epi-5-epi-Valiolone. alpha-D-Sedoheptulopyranose 7-phosphate <=> 2-epi-5-epi-Valiolone + Orthophosphate (R10937, EC 4.2.3.152). Catalysed by 2-epi-5-epi-valiolone synthase: eevs (108923353).
Dodecanoyl-[acyl-carrier protein] <=> Dodecanoic acid. Dodecanoyl-[acyl-carrier protein] + H2O <=> Acyl-carrier protein + Dodecanoic acid (R04014, EC 3.1.2.21). Catalysed by medium-chain acyl-[acyl-carrier-protein] hydrolase: olah (108933393).
Uridine <=> alpha-D-Ribose 1-phosphate. Uridine + Orthophosphate <=> Uracil + alpha-D-Ribose 1-phosphate (R01876, EC 2.4.2.3). Catalysed by uridine phosphorylase: upp1 (108927341), upp2 (108928890).
Riboflavin <=> FMN. ATP + Riboflavin <=> ADP + FMN (R00549, EC 2.7.1.26). Catalysed by riboflavin kinase: rfk (108938478).
FMN <=> FAD. ATP + FMN <=> Diphosphate + FAD (R00161, EC 2.7.7.2). Catalysed by FAD synthetase: flad1 (108923910).
5-Methoxy-2-methyl-3-(all-trans-polyprenyl)benzene-1,4-diol <=> 3-Demethylubiquinol. 5-Methoxy-2-methyl-3-(all-trans-polyprenyl)benzene-1,4-diol + Reduced acceptor + Oxygen <=> 3-Demethylubiquinol + Acceptor + H2O (R12067, EC 1.14.99.60). Catalysed by 3-demethoxyubiquinol 3-hydroxylase: coq7.
L-Cystathionine <=> L-Homocysteine. L-Cystathionine + H2O <=> L-Homocysteine + Ammonia + Pyruvate (R01286, EC 4.4.1.13). Catalysed by kynurenine---oxoglutarate transaminase / cysteine-S-conjugate beta-lyase / glutamine---phenylpyruvate transaminase: kyat1 (108927270), kyat1 (108927271).
L-Homocysteine <=> L-Methionine. 5-Methyltetrahydrofolate + L-Homocysteine <=> Tetrahydrofolate + L-Methionine (R00946, EC 2.1.1.13). Catalysed by 5-methyltetrahydrofolate--homocysteine methyltransferase: mtr (108939725).
Cob(II)yrinate a,c diamide <=> Adenosyl cobyrinate a,c diamide. 2 ATP + 2 Cob(II)yrinate a,c diamide + [Reduced NADPH---hemoprotein reductase] <=> 2 Triphosphate + 2 Adenosyl cobyrinate a,c diamide + [Oxidized NADPH---hemoprotein reductase] (R12184, EC 2.5.1.17). Catalysed by cob(I)alamin adenosyltransferase: mmab (108932608).
5-Carboxy-2-pentenoyl-CoA <=> (3S)-3-Hydroxyadipyl-CoA. 5-Carboxy-2-pentenoyl-CoA + H2O <=> (3S)-3-Hydroxyadipyl-CoA (R06942, EC 4.2.1.17). Catalysed by enoyl-CoA hydratase: echs1; enoyl-CoA hydratase / 3-hydroxyacyl-CoA dehydrogenase / 3,2-trans-enoyl-CoA isomerase: ehhadh; enoyl-CoA hydratase / long-chain 3-hydroxyacyl-CoA dehydrogenase: 108922328, hadhaa.
(3S)-3-Hydroxyadipyl-CoA <=> 3-Oxoadipyl-CoA. (3S)-3-Hydroxyadipyl-CoA + NAD+ <=> 3-Oxoadipyl-CoA + NADH + H+ (R06941, EC 1.1.1.35). Catalysed by 3-hydroxyacyl-CoA dehydrogenase: 108924594, 108924596; enoyl-CoA hydratase / 3-hydroxyacyl-CoA dehydrogenase / 3,2-trans-enoyl-CoA isomerase: ehhadh.
D-Fructose 6-phosphate <=> D-Mannose 6-phosphate. D-Mannose 6-phosphate <=> D-Fructose 6-phosphate (R00772, EC 5.3.1.8). Catalysed by mannose-6-phosphate isomerase: mpi (108942369).
Oxaloacetate <=> L-Aspartate. L-Aspartate + 2-Oxoglutarate <=> Oxaloacetate + L-Glutamate (R00355, EC 2.6.1.1). Catalysed by aspartate aminotransferase, cytoplasmic: got1; aspartate aminotransferase, mitochondrial: got2.
Pyruvate <=> L-Alanine. L-Alanine + 2-Oxoglutarate <=> Pyruvate + L-Glutamate (R00258, EC 2.6.1.2). Catalysed by alanine transaminase: si:ch211-217a12.1 (108927762), gpt2 (108937946), gpt (108938341), 108942080.
L-Glutamate <=> N-Acetyl-L-glutamate. Acetyl-CoA + L-Glutamate <=> CoA + N-Acetyl-L-glutamate (R00259, EC 2.3.1.1). Catalysed by N-acetylglutamate synthase: nags (108941574).
7,8-Dihydroneopterin 3'-triphosphate <=> 6-Carboxy-5,6,7,8-tetrahydropterin. 7,8-Dihydroneopterin 3'-triphosphate + H2O <=> 6-Carboxy-5,6,7,8-tetrahydropterin + Acetaldehyde + Triphosphate (R09959, EC 4.1.2.50). Catalysed by 6-pyruvoyltetrahydropterin/6-carboxytetrahydropterin synthase: pts.
Acetate <=> Acetyl-CoA. ATP + Acetate + CoA <=> AMP + Diphosphate + Acetyl-CoA (R00235, EC 6.2.1.1). Catalysed by acetyl-CoA synthetase: acss1 (108918116), acss2 (108925652), acss2l (108930076).
L-Gulonate <=> L-Gulono-1,4-lactone. L-Gulono-1,4-lactone + H2O <=> L-Gulonate (R02933, EC 3.1.1.17). Catalysed by gluconolactonase: rgn (108933135).
2-Oxo-3-hydroxy-4-phosphobutanoate <=> O-Phospho-4-hydroxy-L-threonine. O-Phospho-4-hydroxy-L-threonine + 2-Oxoglutarate <=> 2-Oxo-3-hydroxy-4-phosphobutanoate + L-Glutamate (R05085, EC 2.6.1.52). Catalysed by phosphoserine aminotransferase: psat1.
Pyridoxine phosphate <=> Pyridoxal phosphate. Pyridoxine phosphate + Oxygen <=> Hydrogen peroxide + Pyridoxal phosphate (R00278, EC 1.4.3.5). Catalysed by pyridoxamine 5'-phosphate oxidase: pnpo (108918621).
Thiamin monophosphate <=> Thiamine. Thiamin monophosphate + H2O <=> Thiamine + Orthophosphate (R02135, EC 3.1.3.1, 3.1.3.2). Catalysed by alkaline phosphatase: alpi.1; low molecular weight phosphotyrosine protein phosphatase: acp1 (108923983).
Thiamine <=> Thiamin diphosphate. ATP + Thiamine <=> AMP + Thiamin diphosphate (R00619, EC 2.7.6.2). Catalysed by thiamine pyrophosphokinase: tpk1 (108919688).
L-Tryptophan <=> Tryptamine. L-Tryptophan <=> Tryptamine + CO2 (R00685, EC 4.1.1.105, 4.1.1.28). Catalysed by aromatic-L-amino-acid/L-tryptophan decarboxylase: ddc.
17alpha-Hydroxypregnenolone <=> 17alpha-Hydroxyprogesterone. 17alpha-Hydroxypregnenolone + NAD+ <=> 17alpha-Hydroxyprogesterone + NADH + H+ (R03327, EC 1.1.1.145, 5.3.3.1). Catalysed by 3beta-hydroxy-Delta5-steroid dehydrogenase / steroid Delta-isomerase: hsd3b1.
17alpha-Hydroxyprogesterone <=> 5alpha-Pregnan-17alpha-ol-3,20-dione. 5alpha-Pregnan-17alpha-ol-3,20-dione + NADP+ <=> 17alpha-Hydroxyprogesterone + NADPH + H+ (R13215, EC 1.3.1.22). Catalysed by 3-oxo-5-alpha-steroid 4-dehydrogenase 1: srd5a1.
Androsterone <=> Androstan-3alpha,17beta-diol. Androsterone + NADPH + H+ <=> Androstan-3alpha,17beta-diol + NADP+ (R13219, EC 1.1.1.64). Catalysed by testosterone 17beta-dehydrogenase (NADP+): hsd17b3.
2-trans,6-trans-Farnesal <=> Farnesoic acid. 2-trans,6-trans-Farnesal + NAD+ + H2O <=> Farnesoic acid + NADH + H+ (R08146, EC 1.2.1.3). Catalysed by aldehyde dehydrogenase (NAD+): 108921257, 108932472, aldh2, aldh16a1.
Amylose <=> Starch (R02110, EC 2.4.1.18). Catalysed by 1,4-alpha-glucan branching enzyme: gbe1b (108941876).
L-Threonine <=> 2-Oxobutanoate. L-Threonine <=> 2-Oxobutanoate + Ammonia (R00996, EC 4.3.1.19). Catalysed by threonine dehydratase: 108925791; L-serine/L-threonine ammonia-lyase: 108919521, sdsl, sds.
L-Cystathionine <=> L-Cysteine. L-Cystathionine + H2O <=> L-Cysteine + Ammonia + 2-Oxobutanoate (R01001, EC 4.4.1.1). Catalysed by cystathionine gamma-lyase: cth (108919087).
L-Tyrosine <=> Tyramine. L-Tyrosine <=> Tyramine + CO2 (R00736, EC 4.1.1.28). Catalysed by aromatic-L-amino-acid/L-tryptophan decarboxylase: ddc.
Ammonia <=> L-Glutamine. ATP + L-Glutamate + Ammonia <=> ADP + Orthophosphate + L-Glutamine (R00253, EC 6.3.1.2). Catalysed by glutamine synthetase: 108922580, glula (108923843).
(2R)-3-Sulfolactate <=> 3-Sulfopyruvate. (2R)-3-Sulfolactate + NAD+ <=> 3-Sulfopyruvate + NADH + H+ (R07136, EC 1.1.1.37). Catalysed by malate dehydrogenase: mdh1ab, 108933708; malate dehydrogenase: mdh2.
N-Acetylornithine <=> L-Ornithine. N-Acetylornithine + H2O <=> Acetate + L-Ornithine (R00669, EC 3.5.1.14). Catalysed by aminoacylase: acy1 (108933832).
L-Aspartate <=> beta-Alanine. L-Aspartate <=> beta-Alanine + CO2 (R00489, EC 4.1.1.11, 4.1.1.15). Catalysed by glutamate decarboxylase: 108920376, 108920609, gad3, gad2, 108937614; sulfinoalanine decarboxylase / aspartate 1-decarboxylase: 108939399.
Acetoacetate <=> (R)-3-Hydroxybutanoate. (R)-3-Hydroxybutanoate + NAD+ <=> Acetoacetate + NADH + H+ (R01361, EC 1.1.1.30). Catalysed by 3-hydroxybutyrate dehydrogenase: bdh1 (108935224).
UDP-glucose <=> Amylose. UDP-glucose + Amylose <=> UDP + Amylose (R00292, EC 2.4.1.11). Catalysed by glycogen synthase: gys1 (108941810); glycogenin: gyg1b (108927809).
Spermine <=> 3-Aminopropanal. Spermine + Oxygen + H2O <=> Spermidine + 3-Aminopropanal + Hydrogen peroxide (R09076, EC 1.5.3.16). Catalysed by spermine oxidase: paox1 (108919046), smox (108924477).
3-Aminopropanal <=> beta-Alanine. 3-Aminopropanal + NAD+ + H2O <=> beta-Alanine + NADH + H+ (R00904, EC 1.2.1.3, 1.2.1.5). Catalysed by aldehyde dehydrogenase (NAD+): 108921257, 108932472, aldh2, aldh16a1; aldehyde dehydrogenase (NAD(P)+): aldh3b1 (108925968), aldh3b4 (108932607); aldehyde dehydrogenase family 9 member A1: 108935320, 108935571; aldehyde dehydrogenase family 7 member A1: aldh7a1.
